AGORA2 Escherichia coli BCE006 MS 23: Phenylpropanoid biosynthesis
Organism: Escherichia coli BCE006 MS 23
4 reactions and 2 genes.

reaction | equation | compartment | EC | gene rule | PMID
Coniferyl aldehyde:NADP oxidoreductase | Coniferaldehyde + H2O + NADP+ <-> Ferulate + 2 H+ + NADPH | cytosol | - | WP_001299679.1 or ECBCE006MS23_RS06815 | -
Coniferyl aldehyde:NAD oxidoreductase | Coniferaldehyde + H2O + NAD+ <-> Ferulate + 2 H+ + NADH | cytosol | - | ECBCE006MS23_RS06815 or WP_001299679.1 | -
sinapoyl aldehyde:NADP oxidoreductase | H2O + NADP+ + Sinapaldehyde <-> 2 H+ + NADPH + Sinapate | cytosol | - | WP_001299679.1 or ECBCE006MS23_RS06815 | -
sinapoyl aldehyde:NAD oxidoreductase | H2O + NAD+ + Sinapaldehyde <-> 2 H+ + NADH + Sinapate | cytosol | - | ECBCE006MS23_RS06815 or WP_001299679.1 | -